EMBL GEMs Vibrio genomosp F10 str ZF 129: Murein Recycling
Organism: Vibrio genomosp F10 str ZF 129
29 reactions and 26 genes.
The model file names no subsystems; reactions are grouped by the subsystem or pathway that their identifiers have in BiGG, VMH, KEGG or MetaCyc, so a group may be only a fragment of its pathway.

1. L-alanyl-gamma-L-glutamate peptidase (LALGP), EC 3.4.13.18
   L-alanine-L-glutamate + H2O => L-Alanine + L-Glutamate  (cytosol)
   Genes: WP_017039580.1

2. Murein D,D-endopeptidase (murein3px4p) (periplasm) (MDDEP2pp)
   H2O + Two disacharide linked murein units, tripeptide crosslinked tetrapeptide (A2pm->D-ala) (middle of chain) => Two linked disacharide tetrapeptide and tripeptide murein units (uncrosslinked, middle of chain)  (periplasm)
   Genes: WP_017038030.1 or WP_017040789.1

3. Murein lytic transglycosylase (murein4p3p) (periplasm) (MLTGY2pp)
   Two linked disacharide tetrapeptide and tripeptide murein units (uncrosslinked, middle of chain) => N-Acetyl-D-glucosamine(anhydrous)N-Acetylmuramyl-tripeptide + N-Acetyl-D-glucosamine(anhydrous)N-Acetylmuramyl-tetrapeptide  (periplasm)
   Genes: WP_017033982.1 or WP_017039594.1 or WP_017039774.1 or WP_017040064.1 or WP_017041478.1 or WP_026026660.1

4. N-Acetyl-D-glucosamine(anhydrous)N-Acetylmuramyl-tripeptide amidase (periplasm) (AGM3PApp)
   N-Acetyl-D-glucosamine(anhydrous)N-Acetylmuramyl-tripeptide + H2O => L-alanine-D-glutamate-meso-2,6-diaminoheptanedioate + N-Acetyl-D-glucosamine(anhydrous)N-Acetylmuramic acid  (periplasm)
   Genes: WP_017040565.1

5. Tripeptide (LalaDgluMdap) transport via ABC system (periplasm) (3PEPTabcpp)
   ATP [cytosol] + H2O [cytosol] + L-alanine-D-glutamate-meso-2,6-diaminoheptanedioate [periplasm] => L-alanine-D-glutamate-meso-2,6-diaminoheptanedioate [cytosol] + ADP [cytosol] + H+ [cytosol] + Phosphate [cytosol]
   Genes: WP_017033871.1 and WP_017033872.1 and WP_017033873.1 and WP_017037855.1 and WP_083188608.1

6. UDP-N-acetylmuramate:L-alanyl-gamma-D-glutamyl-meso-diaminopimelate ligase (UM3PL)
   L-alanine-D-glutamate-meso-2,6-diaminoheptanedioate + ATP + UDP-N-acetylmuramate => ADP + H+ + Phosphate + UDP-N-acetylmuramoyl-L-alanyl-D-gamma-glutamyl-meso-2,6-diaminopimelate  (cytosol)
   Genes: WP_017036150.1

7. GlcNAc-anhMurNAc transport in via proton symport (periplasm) (AGMt2pp)
   N-Acetyl-D-glucosamine(anhydrous)N-Acetylmuramic acid [periplasm] + H+ [periplasm] => N-Acetyl-D-glucosamine(anhydrous)N-Acetylmuramic acid [cytosol] + H+ [cytosol]
   Genes: WP_017039589.1

8. N-Acetyl-D-glucosamine(anhydrous)N-Acetylmuramyl beta -1,4-N-acetylglucosaminidase (AGMH)
   N-Acetyl-D-glucosamine(anhydrous)N-Acetylmuramic acid + H2O => N-Acetyl-D-glucosamine + 1,6-anhydrous-N-Acetylmuramate  (cytosol)
   Genes: WP_017039773.1

9. N-acetylglucosamine kinase (ACGAMK), EC 2.7.1.59
   N-Acetyl-D-glucosamine + ATP => N-Acetyl-D-glucosamine 6-phosphate + ADP + H+  (cytosol)
   Genes: WP_017033352.1

10. 1,6-anhydrous-N-Acetylmuramate kinase (ANHMK)
   1,6-anhydrous-N-Acetylmuramate + ATP + H2O => N-acetylmuramate 6-phosphate + ADP + H+  (cytosol)
   Genes: WP_017035455.1

11. GlcNAc-anhMurNAc tripeptide transport in via proton symport (periplasm) (AGM3Pt2pp)
   N-Acetyl-D-glucosamine(anhydrous)N-Acetylmuramyl-tripeptide [periplasm] + H+ [periplasm] => N-Acetyl-D-glucosamine(anhydrous)N-Acetylmuramyl-tripeptide [cytosol] + H+ [cytosol]
   Genes: WP_017039589.1

12. N-Acetyl-D-glucosamine(anhydrous)N-Acetylmuramyl-tripeptide amidase (AGM3PA)
   N-Acetyl-D-glucosamine(anhydrous)N-Acetylmuramyl-tripeptide + H2O => L-alanine-D-glutamate-meso-2,6-diaminoheptanedioate + N-Acetyl-D-glucosamine(anhydrous)N-Acetylmuramic acid  (cytosol)
   Genes: WP_017037178.1

13. N-Acetyl-D-glucosamine(anhydrous)N-Acetylmuramyl-tripeptide beta -1,4-N-acetylglucosaminidase (AGM3PH)
   N-Acetyl-D-glucosamine(anhydrous)N-Acetylmuramyl-tripeptide + H2O => N-Acetyl-D-glucosamine + 1,6-anhydrous-N-Acetylmuramyl-tripeptide  (cytosol)
   Genes: WP_017039773.1

14. Anhydrous-N-Acetylmuramyl-tripeptide amidase (AM3PA)
   1,6-anhydrous-N-Acetylmuramyl-tripeptide + H2O => L-alanine-D-glutamate-meso-2,6-diaminoheptanedioate + 1,6-anhydrous-N-Acetylmuramate  (cytosol)
   Genes: WP_017037178.1

15. N-Acetyl-D-glucosamine(anhydrous)N-Acetylmuramyl-tetrapeptide amidase (periplasm) (AGM4PApp)
   N-Acetyl-D-glucosamine(anhydrous)N-Acetylmuramyl-tetrapeptide + H2O => L-alanine-D-glutamate-meso-2,6-diaminoheptanedioate-D-alanine + N-Acetyl-D-glucosamine(anhydrous)N-Acetylmuramic acid  (periplasm)
   Genes: WP_017040565.1

16. Tetrapeptide (LalaDgluMdapDala) transport via ABC system (periplasm) (4PEPTabcpp)
   ATP [cytosol] + H2O [cytosol] + L-alanine-D-glutamate-meso-2,6-diaminoheptanedioate-D-alanine [periplasm] => L-alanine-D-glutamate-meso-2,6-diaminoheptanedioate-D-alanine [cytosol] + ADP [cytosol] + H+ [cytosol] + Phosphate [cytosol]
   Genes: WP_017033871.1 and WP_017033872.1 and WP_017033873.1 and WP_017037855.1 and WP_083188608.1

17. UDP-N-acetylmuramate:L-alanyl-gamma-D-glutamyl-meso-diaminopimelate-D-alanine ligase (UM4PL)
   L-alanine-D-glutamate-meso-2,6-diaminoheptanedioate-D-alanine + ATP + UDP-N-acetylmuramate => ADP + H+ + Phosphate + UDP-N-acetylmuramoyl-L-alanyl-D-gamma-glutamyl-meso-2,6-diaminopimelate-D-alanine  (cytosol)
   Genes: WP_017036150.1

18. UDP-N-acetylmuramoyl-L-alanyl-D-gamma-glutamyl-meso-2,6-diaminopimelate-D-alanine L,D-carboxypeptidase (UM4PCP)
   H2O + UDP-N-acetylmuramoyl-L-alanyl-D-gamma-glutamyl-meso-2,6-diaminopimelate-D-alanine => D-Alanine + UDP-N-acetylmuramoyl-L-alanyl-D-gamma-glutamyl-meso-2,6-diaminopimelate  (cytosol)

19. GlcNAc-anhMurNAc tetrapeptide transport in via proton symport (periplasm) (AGM4Pt2pp)
   N-Acetyl-D-glucosamine(anhydrous)N-Acetylmuramyl-tetrapeptide [periplasm] + H+ [periplasm] => N-Acetyl-D-glucosamine(anhydrous)N-Acetylmuramyl-tetrapeptide [cytosol] + H+ [cytosol]
   Genes: WP_017039589.1

20. N-Acetyl-D-glucosamine(anhydrous)N-Acetylmuramyl-tetrapeptide amidase (AGM4PA)
   N-Acetyl-D-glucosamine(anhydrous)N-Acetylmuramyl-tetrapeptide + H2O => L-alanine-D-glutamate-meso-2,6-diaminoheptanedioate-D-alanine + N-Acetyl-D-glucosamine(anhydrous)N-Acetylmuramic acid  (cytosol)
   Genes: WP_017037178.1

21. N-Acetyl-D-glucosamine(anhydrous)N-Acetylmuramyl-tetrapeptide beta -1,4-N-acetylglucosaminidase (AGM4PH)
   N-Acetyl-D-glucosamine(anhydrous)N-Acetylmuramyl-tetrapeptide + H2O => N-Acetyl-D-glucosamine + 1,6-anhydrous-N-Acetylmuramyl-tetrapeptide  (cytosol)
   Genes: WP_017039773.1

22. Anhydrous-N-Acetylmuramyl-tetrapeptide amidase (AM4PA)
   1,6-anhydrous-N-Acetylmuramyl-tetrapeptide + H2O => L-alanine-D-glutamate-meso-2,6-diaminoheptanedioate-D-alanine + 1,6-anhydrous-N-Acetylmuramate  (cytosol)
   Genes: WP_017037178.1

23. Murein D,D-endopeptidase (murein5px4p) (periplasm) (MDDEP3pp)
   H2O + Two disacharide linked murein units, pentapeptide crosslinked tetrapeptide (A2pm->D-ala) (middle of chain) => Two linked disacharide pentapeptide and tetrapeptide murein units (uncrosslinked, middle of chain)  (periplasm)
   Genes: WP_017038030.1 or WP_017040789.1

24. Murein D,D-endopeptidase (murein4px4px4p) (periplasm) (MDDEP4pp)
   H2O + Three disacharide linked murein units (tetrapeptide crosslinked tetrapeptide (A2pm->D-ala) & tetrapeptide corsslinked tetrapeptide (A2pm->D-ala)) (middle of chain) => Three disacharide linked murein units (tetrapeptide crosslinked tetrapeptide (A2pm->D-ala), one uncrosslinked tetrapaptide) (middle of chain)  (periplasm)
   Genes: WP_017038030.1 or WP_017040789.1

25. Murein lytic transglycosylase (murein4px4p4p) (periplasm) (MLTGY4pp)
   Three disacharide linked murein units (tetrapeptide crosslinked tetrapeptide (A2pm->D-ala), one uncrosslinked tetrapaptide) (middle of chain) => N-Acetyl-D-glucosamine(anhydrous)N-Acetylmuramyl-tetrapeptide + Two disacharide linked murein units, tetrapeptide corsslinked tetrapeptide (A2pm->D-ala) (middle of chain)  (periplasm)
   Genes: WP_017033982.1 or WP_017039594.1 or WP_017039774.1 or WP_017040064.1 or WP_017041478.1 or WP_026026660.1

26. Murein D,D-endopeptidase (murein4px4p) (periplasm) (MDDEP1pp)
   H2O + Two disacharide linked murein units, tetrapeptide corsslinked tetrapeptide (A2pm->D-ala) (middle of chain) => Two linked disacharide tetrapeptide murein units (uncrosslinked, middle of chain)  (periplasm)
   Genes: WP_017038030.1 or WP_017040789.1

27. Murein lytic transglycosylase (murein4p4p) (periplasm) (MLTGY1pp)
   Two linked disacharide tetrapeptide murein units (uncrosslinked, middle of chain) => 2 N-Acetyl-D-glucosamine(anhydrous)N-Acetylmuramyl-tetrapeptide  (periplasm)
   Genes: WP_017033982.1 or WP_017039594.1 or WP_017039774.1 or WP_017040064.1 or WP_017041478.1 or WP_026026660.1

28. Murein L,D-endopeptidase (murein5px3p) (periplasm) (MLDEP2pp)
   H2O + Two disacharide linked murein units, pentapeptide corsslinked tripeptide (A2pm->A2pm) (middle of chain) => Two linked disacharide pentapeptide and tripeptide murein units (uncrosslinked, middle of chain)  (periplasm)
   Genes: WP_017034000.1 or WP_017034778.1 or WP_017035395.1 or WP_017039656.1 or WP_017039990.1

29. Murein lytic transglycosylase (murein3p3p) (periplasm) (MLTGY3pp)
   Two linked disacharide tripeptide murein units (uncrosslinked, middle of chain) => 2 N-Acetyl-D-glucosamine(anhydrous)N-Acetylmuramyl-tripeptide  (periplasm)
   Genes: WP_017033982.1 or WP_017039594.1 or WP_017039774.1 or WP_017040064.1 or WP_017041478.1 or WP_026026660.1